# Alanine, aspartate and glutamate metabolism - Chlamydia trachomatis RC-F(s)/852
KEGG pathway cthf00250
Organism: Chlamydia trachomatis RC-F(s)/852 (Prokaryotes > Bacteria > Chlamydiota > Chlamydia)
The steps and any description are KEGG's general ones. This genome's genes are matched to them by orthology.
Class: Metabolism > Amino acid metabolism

Reactions:
  L-Glutamine => D-Glucosamine 6-phosphate. L-Glutamine + D-Fructose 6-phosphate <=> L-Glutamate + D-Glucosamine 6-phosphate (R00768, EC 2.6.1.16). Catalysed by glutamine---fructose-6-phosphate transaminase (isomerizing): CTRC852_04575.
  L-Aspartate <=> Oxaloacetate. L-Aspartate + 2-Oxoglutarate <=> Oxaloacetate + L-Glutamate (R00355, EC 2.6.1.1). Catalysed by aspartate aminotransferase: CTRC852_03420.
